Cofactor and Prosthetic Group Biosynthesis in Bacteroides xylanisolvens SD CC 1b
Subsystem of Bacteroides xylanisolvens SD CC 1b (cgj-tang/MAMBO_MCMC_run), a genome-scale metabolic model of Bacteroides xylanisolvens SD CC 1b. It holds 70 reactions and 70 genes.
The model file names no subsystems; reactions are grouped by the subsystem or pathway that their identifiers have in BiGG, VMH, KEGG or MetaCyc, so a group may be only a fragment of its pathway.

reaction | equation | compartment | EC | gene rule | PMID
acyl-carrier protein synthase | apoprotein + CoA => acyl carrier protein + H+ + adenosine 3',5'-bismonophosphate(4-) | cytosol | 2.7.8.7 | - | -
8-amino-7-oxononanoate synthase (pimeloyl-ACP) | L-alanine + H+ + Pimeloyl-ACP <=> 8-Amino-7-oxononanoate + acyl carrier protein + CO2 | cytosol | 2.3.1.47 | 702447.3.peg.1998 [g112] or 702447.3.peg.4062 [g113] | -
adenosylmethionine-8-amino-7-oxononanoate transaminase | 8-Amino-7-oxononanoate + S-Adenosyl-L-methionine <=> S-Adenosyl-4-methylthio-2-oxobutanoate + 7,8-Diaminononanoate | cytosol | 2.6.1.62 | 0000000.0.peg.4063 [g101] | -
dethiobiotin synthase | ATP + CO2 + 7,8-Diaminononanoate => ADP + Dethiobiotin + 3 H+ + phosphate | cytosol | 6.3.3.3 | 0000000.0.peg.4059 [g220] | -
Biotin synthase | S-Adenosyl-L-methionine + Dethiobiotin + Sulfur => Biotin + 5-Deoxyadenosine + H+ + L-methionine | cytosol | 2.8.1.6 | 0000000.0.peg.4063 [g101] | -
8-amino-7-oxononanoate synthase | L-alanine + H+ + Pimeloyl-CoA <=> 8-Amino-7-oxononanoate + CO2 + CoA | cytosol | 2.3.1.47 | 0000000.0.peg.1998 [g110] or 0000000.0.peg.4062 [g111] | -
4-amino-4-deoxychorismate synthase | chorismate + L-glutamine => 4-amino-4-deoxychorismate + L-glutamate(1-) | cytosol | 2.6.1.85 | 0000000.0.peg.4461 [g51] and 0000000.0.peg.877 [g52] | -
4-aminobenzoate synthase | 4-amino-4-deoxychorismate => 4-Aminobenzoate + H+ + pyruvate | cytosol | 4.1.3.38 | 0000000.0.peg.4460 [g50] | -
dihydropteroate synthase | 4-Aminobenzoate + 6-hydroxymethyl-dihydropterin pyrophosphate => Dihydropteroate + Diphosphate | cytosol | 2.5.1.15 | 702447.3.peg.687 [g243] | -
dihydrofolate synthase | ATP + Dihydropteroate + L-glutamate(1-) => ADP + 7,8-Dihydrofolate + H+ + phosphate | cytosol | 6.3.2.12 | 0000000.0.peg.4834 [g232] | -
dihydrofolate reductase | 7,8-Dihydrofolate + H+ + NADPH <=> NADP+ + 5,6,7,8-Tetrahydrofolate | cytosol | 1.5.1.3 | 0000000.0.peg.1188 [g230] or 0000000.0.peg.3869 [g231] | -
1-deoxy-D-xylulose 5-phosphate synthase | Glyceraldehyde 3-phosphate + H+ + pyruvate => CO2 + 1-deoxy-D-xylulose 5-phosphate | cytosol | 4.1.3.37 | 0000000.0.peg.2375 [g261] or 0000000.0.peg.4117 [g262] | -
Pyridoxine 5-phosphate synthase | 1-deoxy-D-xylulose 5-phosphate + NAD+ + O-Phospho-4-hydroxy-L-threonine => CO2 + 2 H2O + H+ + NADH + Pyridoxine 5'-phosphate + phosphate | cytosol | 2.6.99.2 | 702447.3.peg.1023 [g579] | -
pyridoxine 5-phosphate oxidase (anaerboic | NAD+ + Pyridoxine 5'-phosphate => H+ + NADH + Pyridoxal 5'-phosphate | cytosol | 1.4.3.5 | 702447.3.peg.2789 [g578] | -
thiazole phosphate synthesis | ATP + L-cysteine + 1-deoxy-D-xylulose 5-phosphate + L-tyrosine => 4-Hydroxy-benzyl alcohol + 4-Methyl-5-(2-phosphoethyl)-thiazole + L-alanine + AMP + CO2 + H2O + H+ + Diphosphate | cytosol | - | 0000000.0.peg.1574 [g715] and 0000000.0.peg.1575 [g716] and 0000000.0.peg.1577 [g717] and 0000000.0.peg.1579 [g718] | -
thiamine-phosphate diphosphorylase | 2-Methyl-4-amino-5-hydroxymethylpyrimidine diphosphate + 4-Methyl-5-(2-phosphoethyl)-thiazole + H+ => Diphosphate + Thiamin monophosphate | cytosol | 2.5.1.3 | 0000000.0.peg.1573 [g723] or 0000000.0.peg.1578 [g724] | -
thiamine-phosphate kinase | ATP + Thiamin monophosphate => ADP + Thiamine diphosphate | cytosol | 2.7.4.16 | 0000000.0.peg.4131 [g722] | -
Glutamyl-tRNA synthetase | ATP + L-glutamate(1-) + tRNA (Glu) => AMP + L-Glutamyl-tRNA(Glu) + Diphosphate | cytosol | 6.1.1.17 | 0000000.0.peg.4281 [g360] | -
O-Phospho-4-hydroxy-L-threonine:2-oxoglutarate aminotransferase | L-glutamate(1-) + 2-Oxo-3-hydroxy-4-phosphobutanoate <=> 2-Oxoglutarate + O-Phospho-4-hydroxy-L-threonine | cytosol | 2.6.1.52 | 0000000.0.peg.1954 [g562] | -
4-Hydroxy-L-threonine synthase | H2O + O-Phospho-4-hydroxy-L-threonine => 4-Hydroxy-L-threonine + phosphate | cytosol | 4.2.3.1 | 0000000.0.peg.4581 [g16] | -
4-amino-2-methyl-5-phosphomethylpyrimidine synthetase | 5-amino-1-(5-phospho-D-ribosyl)imidazole + H2O + NAD+ => 4-Amino-2-methyl-5-phosphomethylpyrimidine + 2 Formate + 3 H+ + NADH | cytosol | - | 702447.3.peg.1576 [g104] | -
phosphomethylpyrimidine kinase | 4-Amino-2-methyl-5-phosphomethylpyrimidine + ATP => 2-Methyl-4-amino-5-hydroxymethylpyrimidine diphosphate + ADP | cytosol | 2.7.4.7 | 0000000.0.peg.2705 [g401] | -
5-amino-6-(5-phosphoribosylamino)uracil reductase | 5-Amino-6-(5-phosphoribosylamino)uracil + H+ + NADPH => 5-Amino-6-(5-phosphoribitylamino)uracil + NADP+ | cytosol | 1.1.1.193 | 0000000.0.peg.1309 [g114] or 0000000.0.peg.1868 [g115] | -
pyrimidine phosphatase | 5-Amino-6-(5-phosphoribitylamino)uracil + H2O => 4-(1-D-Ribitylamino)-5-aminouracil + phosphate | cytosol | 3.1.3.- | - | -
riboflavin synthase | 4-(1-D-Ribitylamino)-5-aminouracil + 3,4-dihydroxy-2-butanone 4-phosphate => 6,7-Dimethyl-8-(1-D-ribityl)lumazine + 2 H2O + phosphate | cytosol | 2.5.1.9 | 0000000.0.peg.3985 [g658] | -
riboflavin synthase | 2 6,7-Dimethyl-8-(1-D-ribityl)lumazine => 4-(1-D-Ribitylamino)-5-aminouracil + Riboflavin | cytosol | 2.5.1.9 | 0000000.0.peg.4850 [g659] | -
riboflavin kinase | ATP + Riboflavin => ADP + FMN + H+ | cytosol | 2.7.1.26 | 0000000.0.peg.786 [g295] | -
FMN adenylyltransferase | ATP + FMN + H+ => FAD + Diphosphate | cytosol | 2.7.7.2 | 0000000.0.peg.786 [g295] | -
FMN reductase | FMN + H+ + NADPH => Reduced FMN + NADP+ | cytosol | 1.5.1.29 | 0000000.0.peg.2023 [g296] | -
aspartate 1-decarboxylase | L-aspartate(1-) + H+ => beta-alanine + CO2 | cytosol | 4.1.1.15 | 0000000.0.peg.2334 [g132] | -
pantothenate synthase | beta-alanine + ATP + (R)-Pantoate => AMP + H+ + (R)-Pantothenate + Diphosphate | cytosol | 6.3.2.1 | 0000000.0.peg.2333 [g572] | -
pantothenate kinase | ATP + (R)-Pantothenate => D-4'-Phosphopantothenate + ADP + H+ | cytosol | 2.7.1.33 | 0000000.0.peg.1544 [g622] | -
L-aspartate oxidase | L-aspartate(1-) + Fumarate => H+ + Iminoaspartate + Succinate | cytosol | 1.4.3.16 | - | -
quinolinate synthase | Dihydroxyacetone phosphate + Iminoaspartate => 2 H2O + phosphate + quinolinate(2-) | cytosol | 4.1.99.- | 0000000.0.peg.1043 [g656] | -
nicotinate-nucleotide diphosphorylase (carboxylating) | 2 H+ + 5-Phospho-alpha-D-ribose 1-diphosphate + quinolinate(2-) => CO2 + Nicotinate D-ribonucleotide + Diphosphate | cytosol | 2.4.2.19 | 0000000.0.peg.3957 [g544] | -
L-aspartate oxidase | L-aspartate(1-) + O2 => Hydrogen peroxide + H+ + Iminoaspartate | cytosol | 1.4.3.16 | 0000000.0.peg.4707 [g138] | -
Cobinamide adenyltransferase | ATP + Cobinamide + H+ <=> Adenosyl cobinamide + triphosphate(5-) | cytosol | 2.5.1.17 | 0000000.0.peg.219 [g178] | -
cob(I)alamin adenosyltransferase | ATP + Cob(I)alamin + H+ <=> Adenosylcobalamin + triphosphate(5-) | cytosol | 2.5.1.17 | 0000000.0.peg.219 [g178] | -
3,4-Dihydroxy-2-butanone-4-phosphate synthase | D-ribulose 5-phosphate(2-) => 3,4-dihydroxy-2-butanone 4-phosphate + Formate + H+ | cytosol | 4.1.99.12 | 0000000.0.peg.2189 [g219] | -
dephospho-CoA kinase | ATP + Dephospho-CoA => ADP + CoA + H+ | cytosol | 2.7.1.24 | 0000000.0.peg.3214 [g249] | -
Erythrose 4-phosphate dehydrogenase | D-Erythrose 4-phosphate + H2O + NAD+ <=> 4-Phospho-D-erythronate + 2 H+ + NADH | cytosol | 1.2.1.72 | 0000000.0.peg.3975 [g264] | -
Erythronate 4-phosphate (4per) dehydrogenase | 4-Phospho-D-erythronate + NAD+ <=> H+ + NADH + 2-Oxo-3-hydroxy-4-phosphobutanoate | cytosol | 1.1.1.290 | 0000000.0.peg.944 [g583] | -
GTP cyclohydrolase I | GTP + H2O => 7,8-dihydroneopterin 3'-triphosphate(4-) + Formate + H+ | cytosol | 3.5.4.16 | 0000000.0.peg.1036 [g375] | -
GTP diphosphokinase | ATP + GTP => AMP + Guanosine 3-diphosphate 5-triphosphate + H+ | cytosol | 2.7.6.5 | 0000000.0.peg.198 [g376] or 0000000.0.peg.2467 [g377] | -
hydroxymethylpyrimidine kinase (ATP) | 4-Amino-5-hydroxymethyl-2-methylpyrimidine + ATP => 4-Amino-2-methyl-5-phosphomethylpyrimidine + ADP + H+ | cytosol | 2.7.1.49 | 0000000.0.peg.2705 [g401] | -
6-hydroxymethyl-dihydropterin pyrophosphokinase | 6-hydroxymethyl dihydropterin + ATP => 6-hydroxymethyl-dihydropterin pyrophosphate + AMP + H+ | cytosol | 2.7.6.3 | 702447.3.peg.1221 [g404] or 702447.3.peg.4308 [g405] | -
isochorismate synthase | chorismate <=> Isochorismate | cytosol | 5.4.99.6 | 0000000.0.peg.3500 [g412] or 0000000.0.peg.3500 [g412] | -
Malonyl-CoA methyltransferase BioC | S-Adenosyl-L-methionine + Malonyl-CoA => S-Adenosyl-L-homocysteine + Malonyl-CoA methyl ester | cytosol | 2.1.1.197 | - | -
2-C-methyl-D-erythritol 4-phosphate cytidylyltransferase | 2-C-methyl-D-erythritol 4-phosphate + CTP + H+ => 4-(cytidine 5-diphospho)-2-C-methyl-D-erythritol + Diphosphate | cytosol | 2.7.7.60 | 0000000.0.peg.1028 [g499] | -
4-(cytidine 5-diphospho)-2-C-methyl-D-erythritol kinase | 4-(cytidine 5-diphospho)-2-C-methyl-D-erythritol + ATP => 2-phospho-4-(cytidine 5-diphospho)-2-C-methyl-D-erythritol + ADP + H+ | cytosol | 2.7.1.148 | 0000000.0.peg.761 [g187] | -
2-C-methyl-D-erythritol 2,4-cyclodiphosphate synthase | 2-phospho-4-(cytidine 5-diphospho)-2-C-methyl-D-erythritol => 2-C-methyl-D-erythritol 2,4-cyclodiphosphate + CMP | cytosol | 4.6.1.12 | 0000000.0.peg.1000 [g498] | -
2C-methyl-D-erythritol 2,4 cyclodiphosphate dehydratase | 2-C-methyl-D-erythritol 2,4-cyclodiphosphate + NADH => 1-hydroxy-2-methyl-2-(E)-butenyl 4-diphosphate + H2O + NAD+ | cytosol | 1.17.7.1 | 0000000.0.peg.3904 [g497] | -
1-hydroxy-2-methyl-2-(E)-butenyl 4-diphosphate reductase (dmpp) | 1-hydroxy-2-methyl-2-(E)-butenyl 4-diphosphate + H+ + NADH => Dimethylallyl diphosphate + H2O + NAD+ | cytosol | 1.17.1.2 | 0000000.0.peg.3856 [g248] | -
dimethylallyltranstransferase | Dimethylallyl diphosphate + Isopentenyl diphosphate => Geranyl diphosphate + Diphosphate | cytosol | 2.5.1.1 | 0000000.0.peg.3859 [g246] or 0000000.0.peg.4503 [g247] | -
geranyltranstransferase | Geranyl diphosphate + Isopentenyl diphosphate => Farnesyl diphosphate + Diphosphate | cytosol | 2.5.1.10 | 0000000.0.peg.3859 [g246] or 0000000.0.peg.4503 [g247] | -
Undecaprenyl diphosphate synthase | Farnesyl diphosphate + 8 Isopentenyl diphosphate => 8 Diphosphate + Undecaprenyl diphosphate | cytosol | 2.5.1.31 | - | -
isopentenyl-diphosphate D-isomerase | Isopentenyl diphosphate <=> Dimethylallyl diphosphate | cytosol | 5.3.3.2 | 0000000.0.peg.437 [g420] | -
1-hydroxy-2-methyl-2-(E)-butenyl 4-diphosphate reductase (ipdp) | 1-hydroxy-2-methyl-2-(E)-butenyl 4-diphosphate + H+ + NADH => H2O + Isopentenyl diphosphate + NAD+ | cytosol | 1.17.1.2 | 0000000.0.peg.3856 [g248] | -
3-methyl-2-oxobutanoate hydroxymethyltransferase | 3-methyl-2-oxobutanoate + H2O + 5,10-Methylenetetrahydrofolate => 2-Dehydropantoate + 5,6,7,8-Tetrahydrofolate | cytosol | 2.1.2.11 | 0000000.0.peg.2465 [g520] | -
NAD kinase | ATP + NAD+ => ADP + H+ + NADP+ | cytosol | 2.7.1.23 | 0000000.0.peg.1022 [g534] | -
NAD synthase (nh3) | ATP + Deamino-NAD+ + Ammonium => AMP + H+ + NAD+ + Diphosphate | cytosol | 6.3.1.5 | 0000000.0.peg.3006 [g535] | -
phosphopantothenoylcysteine decarboxylase | N-((R)-4-Phosphopantothenoyl)-L-cysteine + H+ => CO2 + Pantetheine 4'-phosphate | cytosol | 4.1.1.36 | 0000000.0.peg.4794 [g625] | -
guanosine-3,5-bis(diphosphate) 3-diphosphatase | H2O + Guanosine 3,5-bis(diphosphate) => GDP + Diphosphate | cytosol | 3.1.7.2 | 0000000.0.peg.198 [g376] | -
pyridoxamine kinase | ATP + Pyridoxamine => ADP + H+ + Pyridoxamine 5'-phosphate | cytosol | 4.2.3.12 | 0000000.0.peg.1479 [g654] | -
pyridoxal kinase | ATP + Pyridoxal => ADP + H+ + Pyridoxal 5'-phosphate | cytosol | 1.4.3.6 | 0000000.0.peg.1479 [g654] | -
pyridoxine kinase | ATP + Pyridoxine => ADP + H+ + Pyridoxine 5'-phosphate | cytosol | 3.4.2.1 | 0000000.0.peg.1479 [g654] | -
O-succinylbenzoate-CoA synthase | 2-Succinyl-6-hydroxy-2,4-cyclohexadiene-1-carboxylate => H2O + o-Succinylbenzoate | cytosol | 4.2.1.- | 0000000.0.peg.3503 [g687] and 0000000.0.peg.3504 [g688] | -
o-succinylbenzoate-CoA ligase | ATP + CoA + o-Succinylbenzoate => AMP + Diphosphate + O-Succinylbenzoyl-CoA | cytosol | 6.2.1.26 | 0000000.0.peg.3505 [g686] | -
naphthoate synthase | O-Succinylbenzoyl-CoA => CoA + 1,4-Dihydroxy-2-naphthoate | cytosol | 4.1.3.36 | 0000000.0.peg.3502 [g549] | -
1,4-dihydroxy-2-naphthoate octaprenyltransferase | 1,4-Dihydroxy-2-naphthoate + H+ + all-trans-Octaprenyl diphosphate => 2-Demethylmenaquinol 8 + CO2 + Diphosphate | cytosol | 2.5.1.74 | 0000000.0.peg.2771 [g233] | -

Genes: 0000000.0.peg.4581, 0000000.0.peg.4460, 0000000.0.peg.4461, 0000000.0.peg.877, 0000000.0.peg.4063, 702447.3.peg.1576, 0000000.0.peg.1998, 0000000.0.peg.4062, 702447.3.peg.1998, 702447.3.peg.4062, 0000000.0.peg.1309, 0000000.0.peg.1868, 0000000.0.peg.2334, 0000000.0.peg.4707, 0000000.0.peg.219, 0000000.0.peg.761, 0000000.0.peg.2189, 0000000.0.peg.4059, 0000000.0.peg.1188, 0000000.0.peg.3869, 0000000.0.peg.4834, 0000000.0.peg.2771, 702447.3.peg.687, 0000000.0.peg.3859, 0000000.0.peg.4503, 0000000.0.peg.3856, 0000000.0.peg.3214, 0000000.0.peg.2375, 0000000.0.peg.4117, 0000000.0.peg.3975, 0000000.0.peg.786, 0000000.0.peg.2023, 0000000.0.peg.4281, 0000000.0.peg.1036, 0000000.0.peg.198, 0000000.0.peg.2467, 0000000.0.peg.2705, 702447.3.peg.1221, 702447.3.peg.4308, 0000000.0.peg.3500, 0000000.0.peg.437, 0000000.0.peg.3904, 0000000.0.peg.1000, 0000000.0.peg.1028, 0000000.0.peg.2465, 0000000.0.peg.1022, 0000000.0.peg.3006, 0000000.0.peg.3957, 0000000.0.peg.3502, 0000000.0.peg.1954, 0000000.0.peg.2333, 702447.3.peg.2789, 702447.3.peg.1023, 0000000.0.peg.944, 0000000.0.peg.1544, 0000000.0.peg.4794, 0000000.0.peg.1479, 0000000.0.peg.1043, 0000000.0.peg.3985, 0000000.0.peg.4850, 0000000.0.peg.3505, 0000000.0.peg.3503, 0000000.0.peg.3504, 0000000.0.peg.1574, 0000000.0.peg.1575, 0000000.0.peg.1577, 0000000.0.peg.1579, 0000000.0.peg.4131, 0000000.0.peg.1573, 0000000.0.peg.1578